One subsystem of AGORA2 Salmonella enterica subsp enterica serovar Agona str 67 H 09, a genome-scale metabolic model of Salmonella enterica subsp enterica serovar Agona str 67 H 09, version 2.01: 17 reactions and 28 genes.

- ADP + beta-L-Aldose 1-phosphate <-> ADP-aldose + phosphate in the cytosol. ADP:alpha-D-aldose-1-phosphate adenylyltransferase, encoded by WP_001092269.1.
- Amide + H2O <-> R total + Ammonium in the cytosol. Amide hydrolase, encoded by WP_000789870.1 or SA67_RS24695.
- 2,3-bisphosphonato-D-glycerate(5-) + ATP + H+ <-> ADP + Cyclic 2,3-bisphospho-D-glycerate + phosphate in the cytosol. cyclic 2,3-diphosphoglycerate synthase, encoded by SA67_RS10700 or WP_001219244.1.
- L-arginine + Glyceraldehyde 3-phosphate <-> H+ + L-N2-(2-Carboxyethyl)arginine + phosphate in the cytosol. D-Glyceraldehyde 3-phosphate phosphatase, encoded by SA67_RS15095 or WP_000357288.1.
- CO2 + H2O <-> H+ + Bicarbonate in the cytosol. Carboxylic Acid Dissociation (EC 4.2.1.1), encoded by SA67_RS26695 or WP_000651591.1. MetaNetX MNXR2856.
- Peptidylproline-(Omega=0) <-> Peptidylproline-(Omega=180) in the cytosol. Peptidylproline Cis-Trans-Isomerase (EC 5.2.1.8), encoded by WP_000969432.1 or WP_000861341.1. Rhea 16240; KEGG R04273.
- N-Substituted-Aminoacyl-tRNA + H2O -> N-Substituted-Amino-Acid + tRNA in the cytosol. Aminoacyl-tRNA Aminoacylhydrolase (EC 3.1.1.29), encoded by SA67_RS25155. Rhea 54451; KEGG R04238.
- Peptide-2-[3-Carboxy-3-(Methylammonio)Propyl]-L-Histidine + S-Adenosyl-L-homocysteine + H+ <-> Peptide-2-(3-Carboxy-3-Aminopropyl)-L-Histidine + S-Adenosyl-L-methionine in the cytosol. S-Adenosyl-L-Methionine:2- (3-Carboxy-3-Aminopropyl)-L-Histidine Methyltransferase (EC 2.1.1.98), encoded by WP_000068738.1. Rhea 36422; KEGG R04481.
- 2-Oxocarboxylate + H+ <-> Aldehyde + CO2 in the cytosol. 2-Oxo-acid carboxy-lyase, encoded by SA67_RS08065.
- Primary alcohol + NAD+ <-> Aldehyde + H+ + NADH in the cytosol. primary_alcohol:NAD+ oxidoreductase, encoded by WP_000864936.1 or WP_000152567.1 or SA67_RS18960 or SA67_RS25885 or SA67_RS18045.
- 2-Hydroxymethylnaphthalene + NAD+ <-> 2-Naphthaldehyde + H+ + NADH in the cytosol. alcohol:NAD+ oxidoreductase, encoded by WP_000864936.1 or SA67_RS18960 or WP_000152567.1 or SA67_RS25885 or SA67_RS18045.
- 1-Hydroxymethylnaphthalene + NAD+ <-> 1-Naphthaldehyde + H+ + NADH in the cytosol. alcohol:NAD+ oxidoreductase, encoded by SA67_RS18045 or WP_000864936.1 or SA67_RS18960 or WP_000152567.1 or SA67_RS25885.
- H2O + Phosphate monoester <-> H+ + alcohol + phosphate in the cytosol. Orthophosphoric-monoester phosphohydrolase (alkaline optimum), encoded by WP_000985574.1 or WP_000217910.1.
- NAD+ + Peptide diphthamide <-> H+ + Nicotinamide + Peptide N-(ADP-D-ribosyl)diphthamide in the cytosol. NAD+:peptide-diphthamide N-(ADP-D-ribosyl)transferase, encoded by SA67_RS17100 or WP_000477840.1.
- [Acetyl-CoA carboxylase] phosphate + H2O <-> [Acetyl-CoA carboxylase] + H+ + phosphate in the cytosol. [Acetyl-CoA carboxylase] phosphate phosphohydrolase, encoded by WP_000482226.1.
- Hydrogen peroxide + methanol -> formaldehyde + 2 H2O in the cytosol. Peroxidase (Multiple Substrates) (EC 1.11.1.21, 1.11.1.6, 1.11.1.7), encoded by (SA67_RS24730 or SA67_RS21730 or WP_000019105.1) or (WP_000244731.1 or SA67_RS24730). Rhea 30694; KEGG R00602; MetaNetX MNXR103159.
- Secondary alcohol + NAD+ <-> H+ + Ketone + NADH in the cytosol. Secondary_alcohol:NAD+ oxidoreductase, encoded by SA67_RS18960 or WP_000152567.1 or SA67_RS25885 or WP_000864936.1 or SA67_RS18045.

Subsystem: Miscellaneous